A KEGG organism pathway
Organism: Tissierella sp. Yu-01 (Prokaryotes > Bacteria > other Bacillota > Tissierella)
Projected from a reference pathway through KEGG orthologs, so not all of it need apply to this organism.

Reactions:
- Chloroacetic acid => Glycolate. Chloroacetic acid + H2O <=> Glycolate + Hydrochloric acid (R05287, EC 3.8.1.2). Catalysed by 2-haloacid dehalogenase: P3962_06400.
- 4-Chlorocatechol => 5-Chloro-2-hydroxymuconic semialdehyde. 4-Chlorocatechol + Oxygen <=> 5-Chloro-2-hydroxymuconic semialdehyde (R05406, EC 1.13.11.2). Catalysed by catechol 2,3-dioxygenase: P3962_11920.

The pathway described above: Chlorocyclohexane and chlorobenzene degradation - Tissierella sp. Yu-01
KEGG pathway tis00361
Class: Metabolism > Xenobiotics biodegradation and metabolism
